glycogen biosynthesis I (from ADP-D-Glucose) in an organism or community that the file does not name
Subsystem of GCA_003269275.1 (dienerlab/2026_strain_course), a genome-scale metabolic model of an organism or community that the file does not name. It holds 5 reactions and 2 genes.

reaction | equation | compartment | EC | gene rule | PMID
alpha-D-Glucose 1-phosphate 1,6-phosphomutase | Glucose-1-phosphate ⇌ D-glucose-6-phosphate | cytosol | 5.4.2.2 | QLTS01000013_1_24 | -
D-Ribose 1,5-phosphomutase | Ribose 1-phosphate ⇌ ribose-5-phosphate | cytosol | 5.4.2.2 | QLTS01000006_1_95 or QLTS01000013_1_24 | -
alpha-D-Hexose 1-phosphate 1,6-phosphomutase | alpha-D-Hexose 1-phosphate ⇌ alpha-D-Hexose 6-phosphate | cytosol | 5.4.2.2 | QLTS01000013_1_24 | -
alpha-D-glucose 1,6-phosphomutase | Glucose-1-phosphate ⇌ beta-D-Glucose 6-phosphate | cytosol | 5.4.2.2 | QLTS01000013_1_24 | -
D-Ribose 1,5-phosphomutase | Ribose 1-phosphate ⇌ alpha-D-Ribose 5-phosphate | cytosol | 5.4.2.2 | QLTS01000006_1_95 or QLTS01000013_1_24 | -